Reactions with no subsystem in Akkermansia muciniphila 2 (metagenomic species pangenome msp_0070) (part 2 of 3)
Subsystem of Gut microbiome atlas model msp_0070, a genome-scale metabolic model of Akkermansia muciniphila 2 (metagenomic species pangenome msp_0070). It holds 506 reactions.

- H2O + Phosphatidylglycerophosphate ditetradec-7-enoyl -> Phosphate + H+ + Phosphatidylglycerol ditetradec-7-enoyl in the cytosol. phosphatidylglycerol phosphate phosphatase (n-C14:1) (EC 3.1.3.27), no gene assigned.
- L-Serine + CDP-1,2-ditetradec-7-enoylglycerol -> CMP + H+ + phosphatidylserine ditetradec-7-enoyl in the cytosol. Phosphatidylserine syntase (n-C14:1) (EC 2.7.8.8), no gene assigned.
- CTP + 1,2-dioctadecanoyl-sn-glycerol 3-phosphate <-> PPi + CDP-1,2-dioctadecanoylglycerol in the cytosol. CDP-diacylglycerol synthetase (n-C18:0) (EC 2.7.7.41), no gene assigned.
- H2O + CDP-1,2-dioctadecanoylglycerol -> CMP + 1,2-dioctadecanoyl-sn-glycerol 3-phosphate in the cytosol. CDP-Diacylglycerol pyrophostatase (n-C18:0) (EC 3.6.1.26), no gene assigned.
- Glycerol-3-phosphate + CDP-1,2-dioctadecanoylglycerol <-> CMP + Phosphatidylglycerophosphate dioctadecanoyl in the cytosol. Phosphatidylglycerol synthase (n-C18:0) (EC 2.7.8.5), no gene assigned.
- H2O + Phosphatidylglycerophosphate dioctadecanoyl -> Phosphate + H+ + Phosphatidylglycerol dioctadecanoyl in the cytosol. phosphatidylglycerol phosphate phosphatase (n-C18:0) (EC 3.1.3.27), no gene assigned.
- L-Serine + CDP-1,2-dioctadecanoylglycerol -> CMP + H+ + phosphatidylserine dioctadecanoyl in the cytosol. Phosphatidylserine syntase (n-C18:0) (EC 2.7.8.8), no gene assigned.
- 2 H+ + phosphatidylserine dioctadecanoyl <-> CO2 + phosphatidylethanolamine dioctadecanoyl in the cytosol. Phosphatidylserine decarboxylase (n-C18:0) (EC 4.1.1.65), no gene assigned.
- CTP + flavodoxin (reduced) <-> H2O + dCTP + flavodoxin (oxidized) in the cytosol. ribonucleoside-triphosphate reductase (CTP) (flavodoxin), no gene assigned.
- NADPH + H+ + flavodoxin (oxidized) <-> NADP + flavodoxin (reduced) in the cytosol. flavodoxin reductase (NADPH) (EC 1.18.1.2), no gene assigned.
- ATP + flavodoxin (reduced) <-> H2O + dATP + flavodoxin (oxidized) in the cytosol. ribonucleoside-triphosphate reductase (ATP) (flavodoxin), no gene assigned.
- H+ + dATP + 3-Phosphoglycerate <-> dADP + 1,3-Bisphospho-D-glycerate in the cytosol. rxn90003 (EC 2.7.2.3), no gene assigned.
- H+ + 3-Phosphoglycerate + dGTP <-> 1,3-Bisphospho-D-glycerate + dGDP in the cytosol. rxn90002 (EC 2.7.2.3), no gene assigned.
- CTP + Mevalonic acid -> CDP + 5-phosphomevalonate in the cytosol. mevalonate kinase (ctp) (EC 2.7.1.36), no gene assigned.
- CTP + 1,2-diisoheptadecanoyl-sn-glycerol 3-phosphate <-> PPi + CDP-1,2-diisoheptadecanoylglycerol in the cytosol. isoheptadecanoyl-phosphatidate cytidylyltransferase (EC 2.7.7.41), no gene assigned.
- L-Serine + CDP-1,2-diisoheptadecanoylglycerol -> CMP + H+ + Diisoheptadecanoylphosphatidylserine in the cytosol. isoheptadecanoyl-CDPdiacylglycerol-serine O-phosphatidyltransferase (EC 2.7.8.8), no gene assigned.
- Glycerol-3-phosphate + CDP-1,2-diisoheptadecanoylglycerol -> CMP + Diisoheptadecanoylphosphatidylglycerophosphate in the cytosol. isoheptadecanoyl-CDPdiacylglycerol:sn-glycerol-3-phosphate 3-phosphatidyltransferase (EC 2.7.8.5), no gene assigned.
- H2O + Diisoheptadecanoylphosphatidylglycerophosphate -> Phosphate + H+ + Diisoheptadecanoylphosphatidylglycerol in the cytosol. isoheptadecanoyl-Phosphatidylglycerophosphate phosphohydrolase (EC 3.1.3.27), no gene assigned.
- CTP + 1,2-dianteisoheptadecanoyl-sn-glycerol 3-phosphate <-> PPi + CDP-1,2-dianteisoheptadecanoylglycerol in the cytosol. anteisoheptadecanoyl-phosphatidate cytidylyltransferase (EC 2.7.7.41), no gene assigned.
- L-Serine + CDP-1,2-dianteisoheptadecanoylglycerol -> CMP + H+ + Dianteisoheptadecanoylphosphatidylserine in the cytosol. anteisoheptadecanoyl-CDPdiacylglycerol-serine O-phosphatidyltransferase (EC 2.7.8.8), no gene assigned.
- Glycerol-3-phosphate + CDP-1,2-dianteisoheptadecanoylglycerol -> CMP + Dianteisoheptadecanoylphosphatidylglycerophosphate in the cytosol. anteisoheptadecanoyl-CDPdiacylglycerol:sn-glycerol-3-phosphate 3-phosphatidyltransferase (EC 2.7.8.5), no gene assigned.
- H2O + Dianteisoheptadecanoylphosphatidylglycerophosphate -> Phosphate + H+ + Dianteisoheptadecanoylphosphatidylglycerol in the cytosol. anteisoheptadecanoyl-Phosphatidylglycerophosphate phosphohydrolase (EC 3.1.3.27), no gene assigned.
- CTP + 1,2-diisotetradecanoyl-sn-glycerol 3-phosphate <-> PPi + CDP-1,2-diisotetradecanoylglycerol in the cytosol. isotetradecanoyl-phosphatidate cytidylyltransferase (EC 2.7.7.41), no gene assigned.
- L-Serine + CDP-1,2-diisotetradecanoylglycerol -> CMP + H+ + Diisotetradecanoylphosphatidylserine in the cytosol. isotetradecanoyl-CDPdiacylglycerol-serine O-phosphatidyltransferase (EC 2.7.8.8), no gene assigned.
- Glycerol-3-phosphate + CDP-1,2-diisotetradecanoylglycerol -> CMP + Diisotetradecanoylphosphatidylglycerophosphate in the cytosol. isotetradecanoyl-CDPdiacylglycerol:sn-glycerol-3-phosphate 3-phosphatidyltransferase (EC 2.7.8.5), no gene assigned.
- H2O + Diisotetradecanoylphosphatidylglycerophosphate -> Phosphate + H+ + Diisotetradecanoylphosphatidylglycerol in the cytosol. isotetradecanoyl-Phosphatidylglycerophosphate phosphohydrolase (EC 3.1.3.27), no gene assigned.
- CTP + 1,2-diisopentadecanoyl-sn-glycerol 3-phosphate <-> PPi + CDP-1,2-diisopentadecanoylglycerol in the cytosol. isopentadecanoyl-phosphatidate cytidylyltransferase (EC 2.7.7.41), no gene assigned.
- L-Serine + CDP-1,2-diisopentadecanoylglycerol -> CMP + H+ + Diisopentadecanoylphosphatidylserine in the cytosol. isopentadecanoyl-CDPdiacylglycerol-serine O-phosphatidyltransferase (EC 2.7.8.8), no gene assigned.
- Glycerol-3-phosphate + CDP-1,2-diisopentadecanoylglycerol -> CMP + Diisopentadecanoylphosphatidylglycerophosphate in the cytosol. isopentadecanoyl-CDPdiacylglycerol:sn-glycerol-3-phosphate 3-phosphatidyltransferase (EC 2.7.8.5), no gene assigned.
- H2O + Diisopentadecanoylphosphatidylglycerophosphate -> Phosphate + H+ + Diisopentadecanoylphosphatidylglycerol in the cytosol. isopentadecanoyl-Phosphatidylglycerophosphate phosphohydrolase (EC 3.1.3.27), no gene assigned.
- CTP + 1,2-dianteisopentadecanoyl-sn-glycerol 3-phosphate <-> PPi + CDP-1,2-dianteisopentadecanoylglycerol in the cytosol. anteisopentadecanoyl-phosphatidate cytidylyltransferase (EC 2.7.7.41), no gene assigned.
- L-Serine + CDP-1,2-dianteisopentadecanoylglycerol -> CMP + H+ + Dianteisopentadecanoylphosphatidylserine in the cytosol. anteisopentadecanoyl-CDPdiacylglycerol-serine O-phosphatidyltransferase (EC 2.7.8.8), no gene assigned.
- Glycerol-3-phosphate + CDP-1,2-dianteisopentadecanoylglycerol -> CMP + Dianteisopentadecanoylphosphatidylglycerophosphate in the cytosol. anteisopentadecanoyl-CDPdiacylglycerol:sn-glycerol-3-phosphate 3-phosphatidyltransferase (EC 2.7.8.5), no gene assigned.
- H2O + Dianteisopentadecanoylphosphatidylglycerophosphate -> Phosphate + H+ + Dianteisopentadecanoylphosphatidylglycerol in the cytosol. anteisopentadecanoyl-Phosphatidylglycerophosphate phosphohydrolase (EC 3.1.3.27), no gene assigned.
- CTP + 1,2-diisohexadecanoyl-sn-glycerol 3-phosphate <-> PPi + CDP-1,2-diisohexadecanoylglycerol in the cytosol. isohexadecanoyl-phosphatidate cytidylyltransferase (EC 2.7.7.41), no gene assigned.
- L-Serine + CDP-1,2-diisohexadecanoylglycerol -> CMP + H+ + Diisohexadecanoylphosphatidylserine in the cytosol. isohexadecanoyl-CDPdiacylglycerol-serine O-phosphatidyltransferase (EC 2.7.8.8), no gene assigned.
- Glycerol-3-phosphate + CDP-1,2-diisohexadecanoylglycerol -> CMP + Diisohexadecanoylphosphatidylglycerophosphate in the cytosol. isohexadecanoyl-CDPdiacylglycerol:sn-glycerol-3-phosphate 3-phosphatidyltransferase (EC 2.7.8.5), no gene assigned.
- H2O + Diisohexadecanoylphosphatidylglycerophosphate -> Phosphate + H+ + Diisohexadecanoylphosphatidylglycerol in the cytosol. isohexadecanoyl-Phosphatidylglycerophosphate phosphohydrolase (EC 3.1.3.27), no gene assigned.
- H2O + trdox + Peptide-L-methionine <-> trdrd + Peptide-L-methionine (S)-S-oxide in the cytosol. peptide-L-methionine:thioredoxin-disulfide S-oxidoreductase (EC 1.8.4.11), no gene assigned.
- trdrd + Ribonucleoside diphosphate -> H2O + 2'-Deoxyribonucleoside diphosphate + trdox in the cytosol. 2'-Deoxyribonucleoside diphosphate:oxidized-thioredoxin (EC 1.17.4.1), no gene assigned.
- H2O + trdox + Peptide-L-methionine <-> trdrd + Peptide-L-methionine (R)-S-oxide in the cytosol. peptide-methionine:thioredoxin-disulfide S-oxidoreductase (EC 1.8.4.12), no gene assigned.
- Ribonucleoside triphosphate + trdrd -> H2O + 2'-Deoxyribonucleoside triphosphate + trdox in the cytosol. 2'-Deoxyribonucleoside triphosphate:oxydized-thioredoxin (EC 1.17.4.2), no gene assigned.
- H2O + Methanamine + Acetylphosphate + trdox <-> Phosphate + 2 H+ + Sarcosine + trdrd in the cytosol. acetyl-phosphate methylamine:thioredoxin disulfide (EC 1.21.4.3), no gene assigned.
- Phosphate + Glycine + 2 H+ + trdrd -> H2O + NH3 + Acetylphosphate + trdox in the cytosol. acetyl-phosphate ammonia:thioredoxin disulfide (EC 1.21.4.2), no gene assigned.
- Phosphate + 2 H+ + BET + trdrd -> H2O + Acetylphosphate + (CH3)3N + trdox in the cytosol. acetyl-phosphate trimethylamine:thioredoxin disulfide (EC 1.21.4.4), no gene assigned.
- CoA + 2-Oxobutyrate + Oxidizedferredoxin <-> CO2 + H+ + Propionyl-CoA + Reducedferredoxin in the cytosol. 2-oxobutanoate:ferredoxin 2-oxidoreductase (CoA-propionylating) (EC 1.2.7.1, 1.2.7.2), no gene assigned.
- CO2 + H+ + S-2-(Indol-3-yl)acetyl-CoA + Reducedferredoxin -> CoA + Indolepyruvate + Oxidizedferredoxin in the cytosol. 3-(indol-3-yl)pyruvate:ferredoxin oxidoreductase (EC 1.2.7.8), no gene assigned.
- NADH + Oxidizedferredoxin -> NAD + H+ + Reducedferredoxin in the cytosol. Ferredoxin:NAD oxidoreductase (EC 1.18.1.3), no gene assigned.
- 3 H2O + Selenide + 6 Oxidizedferredoxin <-> 6 H+ + Selenite + 6 Reducedferredoxin in the cytosol. Hydrogen-sulfide:ferredoxin oxidoreductase (EC 1.8.7.1), no gene assigned.
- 4 NADPH + 2 H+ + Selenite -> 3 H2O + 4 NADP + Selenide in the cytosol. Hydrogen selenide:NADP+ oxidoreductase (EC 1.8.1.2), no gene assigned.
- AMP + Cytochrome c3+ + Selenite -> 2 H+ + Cytochrome c2+ + Adenylylselenate in the cytosol. AMP,sulfite:(acceptor) oxidoreductase (EC 1.8.99.2), no gene assigned.
- H2O2 + 2 H+ + 2 Cytochrome c2+ -> 2 H2O + 2 Cytochrome c3+ in the cytosol. Ferrocytochrome-c:hydrogen-peroxide oxidoreductase (EC 1.11.1.5), no gene assigned.
- 2 Cytochrome c2+ + Adenylylselenate -> AMP + 2 Cytochrome c3+ + Selenite in the cytosol. AMP,sulfite:(acceptor) oxidoreductase (EC 1.8.99.2), no gene assigned.
- 3 NADP + 9 H+ + Selenite -> 3 H2O + 3 NADPH + Selenide in the cytosol. Hydrogen selenide:NADP+ oxidoreductase (EC 1.8.1.2), no gene assigned.
- H2O + L-Prolinylglycine <-> Glycine + L-Proline in the cytosol. aminopeptidase (pro-gly) (EC 3.4.11.2), no gene assigned.
- L-Proline + Ubiquinone-8 -> H+ + 1-Pyrroline-5-carboxylate + Ubiquinol-8 in the cytosol. proline oxidase (EC 1.5.1.2), no gene assigned.
- ATP + D-Fructose -> ADP + D-fructose-6-phosphate in the cytosol. ATP:D-fructose 6-phosphotransferase (EC 2.7.1.1, 2.7.1.4), no gene assigned.
- PPi + D-fructose-6-phosphate -> Phosphate + H+ + D-fructose-1,6-bisphosphate in the cytosol. Pyrophosphate:D-fructose-6-phosphate 1-phosphotransferase (EC 2.7.1.90), no gene assigned.
- D-glucose-6-phosphate <-> D-fructose-6-phosphate in the cytosol. D-Glucose-6-phosphate ketol-isomerase (EC 5.3.1.9), no gene assigned.
- D-mannose-6-phosphate <-> D-fructose-6-phosphate in the cytosol. D-Mannose-6-phosphate ketol-isomerase (EC 5.3.1.8), no gene assigned.
- H2O + D-Glucosamine1-phosphate <-> NH3 + D-fructose-6-phosphate in the cytosol. Glucosamine-6-phosphate deaminase, no gene assigned.
- H2O + Glycerophosphodiester -> Alcohol + Glycerol-3-phosphate in the cytosol. Glycerophosphodiester glycerophosphohydrolase (EC 3.1.4.46), no gene assigned.
- H2O + Alcohol + R-S-S-R -> 2 RSH + ROOH in the cytosol. thiol-containing-reductant:hydroperoxide oxidoreductase (EC 1.11.1.15), no gene assigned.
- 2 RSH + ROOH <-> H2O + ROH + R-S-S-R in the cytosol. thiol-containing-reductant:hydroperoxide oxidoreductase (EC 1.11.1.15), no gene assigned.
- Glycerol-3-phosphate + Octadecanoyl-ACP -> ACP + 1-octadecanoyl-sn-glycerol 3-phosphate in the cytosol. glycerol-3-phosphate acyltransferase (C18:0) (EC 2.3.1.15), no gene assigned.
- Octadecanoyl-ACP + 1-octadecanoyl-sn-glycerol 3-phosphate -> ACP + 1,2-dioctadecanoyl-sn-glycerol 3-phosphate in the cytosol. 1-octadecanoyl-sn-glycerol 3-phosphate O-acyltransferase (n-C18:0) (EC 2.3.1.51), no gene assigned.
- strcoa + 1-octadecanoyl-sn-glycerol 3-phosphate -> CoA + 1,2-dioctadecanoyl-sn-glycerol 3-phosphate in the cytosol. stearoyl-1-acylglycerol-3-phosphate O-acyltransferase (EC 2.3.1.51), no gene assigned.
- Glycerol-3-phosphate + Palmitoyl-CoA -> CoA + 1-hexadecanoyl-sn-glycerol 3-phosphate in the cytosol. palmitoyl-glycerol-3-phosphate O-acyltransferase (EC 2.3.1.15), no gene assigned.
- Glycerol-3-phosphate + fa11coa -> CoA + 1-isoheptadecanoyl-sn-glycerol 3-phosphate in the cytosol. isoheptadecanoyl-glycerol-3-phosphate O-acyltransferase (EC 2.3.1.15), no gene assigned.
- fa11coa + 1-isoheptadecanoyl-sn-glycerol 3-phosphate -> CoA + 1,2-diisoheptadecanoyl-sn-glycerol 3-phosphate in the cytosol. isoheptadecanoyl-1-acylglycerol-3-phosphate O-acyltransferase (EC 2.3.1.51), no gene assigned.
- Glycerol-3-phosphate + fa12coa -> CoA + 1-anteisoheptadecanoyl-sn-glycerol 3-phosphate in the cytosol. anteisoheptadecanoyl-glycerol-3-phosphate O-acyltransferase (EC 2.3.1.15), no gene assigned.
- fa12coa + 1-anteisoheptadecanoyl-sn-glycerol 3-phosphate -> CoA + 1,2-dianteisoheptadecanoyl-sn-glycerol 3-phosphate in the cytosol. anteisoheptadecanoyl-1-acylglycerol-3-phosphate O-acyltransferase (EC 2.3.1.51), no gene assigned.
- Glycerol-3-phosphate + fa1coa -> CoA + 1-isotetradecanoyl-sn-glycerol 3-phosphate in the cytosol. isotetradecanoyl-glycerol-3-phosphate O-acyltransferase (EC 2.3.1.15), no gene assigned.
- fa1coa + 1-isotetradecanoyl-sn-glycerol 3-phosphate -> CoA + 1,2-diisotetradecanoyl-sn-glycerol 3-phosphate in the cytosol. isotetradecanoyl-1-acylglycerol-3-phosphate O-acyltransferase (EC 2.3.1.51), no gene assigned.
- Glycerol-3-phosphate + fa3coa -> CoA + 1-isopentadecanoyl-sn-glycerol 3-phosphate in the cytosol. isopentadecanoyl-glycerol-3-phosphate O-acyltransferase (EC 2.3.1.15), no gene assigned.
- fa3coa + 1-isopentadecanoyl-sn-glycerol 3-phosphate -> CoA + 1,2-diisopentadecanoyl-sn-glycerol 3-phosphate in the cytosol. isopentadecanoyl-1-acylglycerol-3-phosphate O-acyltransferase (EC 2.3.1.51), no gene assigned.
- Glycerol-3-phosphate + fa4coa -> CoA + 1-anteisopentadecanoyl-sn-glycerol 3-phosphate in the cytosol. anteisopentadecanoyl-glycerol-3-phosphate O-acyltransferase (EC 2.3.1.15), no gene assigned.
- fa4coa + 1-anteisopentadecanoyl-sn-glycerol 3-phosphate -> CoA + 1,2-dianteisopentadecanoyl-sn-glycerol 3-phosphate in the cytosol. anteisopentadecanoyl-1-acylglycerol-3-phosphate O-acyltransferase (EC 2.3.1.51), no gene assigned.
- Glycerol-3-phosphate + fa6coa -> CoA + 1-isohexadecanoyl-sn-glycerol 3-phosphate in the cytosol. isohexadecanoyl-glycerol-3-phosphate O-acyltransferase (EC 2.3.1.15), no gene assigned.
- fa6coa + 1-isohexadecanoyl-sn-glycerol 3-phosphate -> CoA + 1,2-diisohexadecanoyl-sn-glycerol 3-phosphate in the cytosol. isohexadecanoyl-1-acylglycerol-3-phosphate O-acyltransferase (EC 2.3.1.51), no gene assigned.
- H2O + Glycerone-phosphate -> Phosphate + H+ + Glycerone in the cytosol. Glycerone phosphate phosphohydrolase (alkaline optimum) (EC 3.1.3.1), no gene assigned.
- 2 S + Dethiobiotin -> BIOT + H2S in the cytosol. Dethiobiotin:sulfur sulfurtransferase (EC 2.8.1.6), no gene assigned.
- ATP + H+ + BIOT + Apo-[acetyl-CoA carboxylase] -> PPi + AMP + Holo-[acetyl-CoA carboxylase] in the cytosol. Biotin:apo-[acetyl-CoA:carbondioxide ligase (ADP-forming)] ligase (EC 6.3.4.15), no gene assigned.
- NADH + Dulcose -> NAD + 3 H+ + Galactose in the cytosol. D-Galactose:NAD+ 1-oxidoreductase (EC 1.1.1.21), no gene assigned.
- beta D-Galactose <-> Galactose in the cytosol. aldose-1-epimerase (EC 5.1.3.3), no gene assigned.
- NADPH + Dulcose -> NADP + 3 H+ + Galactose in the cytosol. D-Galactose:NADP+ 1-oxidoreductase (EC 1.1.1.21), no gene assigned.
- H2O + sn-glycero-3-Phospho-1-inositol -> Glycerol-3-phosphate + L-Inositol in the cytosol. sn-Glycero-3-phospho-1-inositol glycerophosphohydrolase (EC 3.1.4.44, 3.1.4.46), no gene assigned.
- H2O + Arylsulfate -> Sulfate + H+ + Phenol in the cytosol. Phenol sulfate sulfohydrolase (EC 3.1.6.1), no gene assigned.
- H2O + S-Ribosylhomocysteine -> D-Ribose + Homocysteine in the cytosol. S-(5-deoxy-D-ribos-5-yl)-L-homocysteine homocysteine-lyase (EC 4.4.1.21), no gene assigned.
- Citrate <-> Isocitrate in the cytosol. citrate hydro-lyase (EC 4.2.1.3), no gene assigned.
- ATP + CELB -> ADP + cellobiose 6-phoshate in the cytosol. ATP:cellobiose 6-phosphotransferase (EC 2.7.1.85), no gene assigned.
- H2O + Lactose-6-phosphate -> Phosphate + H+ + LACT in the cytosol. Lactose 6-phosphate galactohydrolase (EC 3.2.1.23), no gene assigned.
- H2O + LACT -> D-Glucose + Galactose in the cytosol. Lactose galactohydrolase (EC 3.2.1.108, 3.2.1.23), no gene assigned.
- Maltose + Maltohexaose <-> D-Glucose + Maltoheptaose in the cytosol. Amylomaltase (maltohexaose) (EC 2.4.1.25), no gene assigned.
- ATP + D-Glucose -> ADP + beta-D-Glucose 6-phosphate in the cytosol. Glucokinase (EC 2.7.1.2), no gene assigned.
- H2O + alpha-Methyl-D-glucoside <-> D-Glucose + Methanol in the cytosol. beta-glucosidase (methyl-alpha-D-glucoside) (EC 3.2.1.21), no gene assigned.
- H2O + beta-Methylglucoside <-> D-Glucose + Methanol in the cytosol. beta-glucosidase (EC 3.2.1.21), no gene assigned.
- H2O2 + Methanol -> 2 H2O + Formaldehyde in the cytosol. Hydorogen-peroxide:hydrogen-peroxide oxidoreductase (EC 1.11.1.6, 1.11.1.7), no gene assigned.
- H2O + Protein glutamate methyl ester <-> H+ + Methanol + Protein glutamate in the cytosol. Protein-L-glutamate-O4-methyl-ester acylhydrolase (EC 3.1.1.61), no gene assigned.
- S-Adenosyl-L-methionine + Protein glutamate -> S-Adenosyl-homocysteine + Protein glutamate methyl ester in the cytosol. S-Adenosyl-L-methionine:protein-L-glutamate O-methyltransferase (EC 2.1.1.80), no gene assigned.
- H2O + Brachiose -> 2 D-Glucose in the cytosol. Isomaltose 6-alpha-D-glucanohydrolase (EC 3.2.1.10), no gene assigned.
- H2O + N-Acetyl-O-acetylneuraminate -> Acetate + H+ + Neu5Ac in the cytosol. N-Acyl-O-acetylneuraminate O-acetylesterase (EC 3.1.1.53), no gene assigned.
- NADH + H+ + 3-Oxo-2-methylpropanoate -> NAD + 3-Hydroxyisobutyrate in the cytosol. 3-Hydroxy-2-methylpropanoate:NAD+ oxidoreductase (EC 1.1.1.31, 1.1.1.35), no gene assigned.
- H2O + Pyrimidine 5'-nucleotide -> 3 H+ + ribose-5-phosphate + Pyrimidine in the cytosol. Pyrimidine-5'-nucleotide phosphoribo(deoxyribo)hydrolase (EC 3.2.2.10), no gene assigned.
- Phosphate + H+ + Nebularine <-> Purine + Ribose 1-phosphate in the cytosol. Purine nucleoside:orthophosphate ribosyltransferase (EC 2.4.2.1), no gene assigned.
- NADPH + H+ + 5-Dehydroshikimate -> NADP + Shikimate in the cytosol. Shikimate:NADP+ 5-oxidoreductase (EC 1.1.1.25), no gene assigned.
- H2O + L-Arabinono-1,5-lactone -> H+ + L-Arabinonate in the cytosol. L-Arabinono-1,5-lactone lactonohydrolase (EC 3.1.1.17), no gene assigned.
- NADH + H+ + 2-Oxopropanal -> NAD + Lactaldehyde in the cytosol. Lactaldehyde:NAD+ 1-oxidoreductase (EC 1.1.1.21), no gene assigned.
- NADPH + H+ + Lactaldehyde -> NADP + 1,2-Propanediol in the cytosol. Propane-1,2-diol:NAD+ 1-oxidoreductase (EC 1.1.1.21), no gene assigned.
- 3 O2 + 2 3-Hydroxyanthranilate -> 3 H2O2 + Cinnavalininate in the cytosol. Hydorogen-peroxide:hydrogen-peroxide oxidoreductase (EC 1.11.1.6), no gene assigned.
- H2O + D-O-Phosphoserine -> Phosphate + H+ + D-Serine in the cytosol. D-O-Phosphoserine phosphohydrolase (EC 3.1.3.3), no gene assigned.
- H2O + NAD + 2-Propyn-1-al -> NADH + 2 H+ + Propynoate in the cytosol. 2-Propyn-1-al:NAD+ oxidoreductase (EC 1.2.1.3), no gene assigned.
- dTDPglucose <-> dTDP-galactose in the cytosol. dTDPglucose 4-epimerase (EC 5.1.3.2), no gene assigned.
- 2-Oxo-3-hydroxyisovalerate -> ALCTT in the cytosol. 2-Acetolactate methylmutase (EC 5.4.99.3, 1.1.1.86), no gene assigned.
- H2O + 3'-Ribonucleotide -> Phosphate + H+ + Ribonucleoside in the cytosol. 3'-Ribonucleotide phosphohydrolase (EC 3.1.3.6), no gene assigned.
- H2O + 2',3'-Cyclic nucleotide -> Nucleoside 3'-phosphate in the cytosol. Nucleoside-2',3'-cyclic-phosphate 3'-nucleotidohydrolase (EC 3.1.4.16), no gene assigned.
- H2O + Galactosylglycerol -> Glycerol + Galactose in the cytosol. Galactosylglycerol galactohydrolase (EC 3.2.1.23), no gene assigned.
- NAD + (S,S)-2,3-Butanediol <-> NADH + H+ + (S)-Acetoin in the cytosol. (S,S)-Butane-2,3-diol:NAD+ oxidoreductase (EC 1.1.1.76), no gene assigned.
- H2O + Digalactosylceramide -> Galactose + Cerebroside in the cytosol. Digalactosylceramide galactohydrolase (EC 3.2.1.22), no gene assigned.
- H+ + L-Glutaminyl-peptide -> NH3 + 5-Oxoprolyl-peptide in the cytosol. L-Glutaminyl-peptide gamma-gluramyltransferase (cyclizing) (EC 2.3.2.5), no gene assigned.
- H2O + N-Acetylmuramoyl-Ala <-> L-Alanine + N-Acetyl-D-muramoate in the cytosol. N-Acetylmuramoyl-Ala amidohydrolase (EC 3.5.1.28), no gene assigned.
- H2O + N-Acetylmuramoyl-Ala <-> L-Alanine + N-Acetylmuramate in the cytosol. N-Acetylmuramoyl-Ala amidohydrolase (EC 3.5.1.28), no gene assigned.
- Succinylbenzoyl-CoA -> CoA + 1-4-Dihydroxy-2-naphthoate in the cytosol. O-Succinylbenzoyl-CoA 1,4-dihydroxy-2-naphthoate-lyase (EC 4.1.3.36), no gene assigned.
- H2O + Globoside -> N-Acetyl-D-chondrosamine + Trihexosylceramide in the cytosol. Trihexosylceramide N-acetylhexosaminohydrolase (EC 3.2.1.52), no gene assigned.
- 3-Phospho-D-erythronate <-> H2O + Phosphoenol-4-deoxy-3-tetrulosonate in the cytosol. 3-Phospho-D-erythronate hydro-lyase (EC 4.2.1.11), no gene assigned.
- NADP + Phosphate + L-Glutamate1-semialdehyde <-> NADPH + L-Glutamyl 1-phosphate in the cytosol. (S)-4-Amino-5-oxopentanoate:NADP+ 5-oxidoreductase (EC 1.2.1.41), no gene assigned.
- NADH + H+ + Androstanolone -> NAD + Androstan-3alpha,17beta-diol in the cytosol. Androstan-3alpha,17beta-diol:NAD+ oxidoreductase (EC 1.1.1.53), no gene assigned.
- UDP-galactose + N-Acetyllactosamine <-> UDP + alpha-D-Galactosyl-1,3-beta-D-galactosyl-1,4-N-acetyl-D-glucosamine in the cytosol. UDPgalactose:beta-D-galactosyl-1,4-N-acetyl-D-glucosamine (EC 2.4.1.87), no gene assigned.
- UDP-galactose + beta-D-Galactosyl-beta-1,4-N-acetyl-D-glucosaminylglycopeptide <-> UDP + alpha-D-Galactosyl-1,3-D-galactosylbeta-1,4-N-acetyglucosaminyl- glycopeptide in the cytosol. UDPgalactose:beta-D-galactosyl-beta-1,4-N-acetyl-D-glucosaminyl- (EC 2.4.1.87), no gene assigned.
- H2O + ATP + Selenomethionine <-> Phosphate + PPi + Se-Adenosylselenomethionine in the cytosol. ATP:L-methione S-adenosyltransferase (EC 2.5.1.6), no gene assigned.
- NADPH + H+ + GDP-4-oxo-L-rhamnose -> NADP + GDP-L-rhamnose in the cytosol. dTDP-6-deoxy-L-mannose:NADP+ 4-oxidoreductase (EC 1.1.1.133), no gene assigned.
- NAD + 5beta-Cholestane-3alpha,7alpha,26-triol <-> NADH + H+ + 3alpha,7alpha-Dihydroxy-5beta-cholestan-26-al in the cytosol. rxn03282 (EC 1.1.1.1), no gene assigned.
- H2O + NAD + 3alpha,7alpha-Dihydroxy-5beta-cholestan-26-al -> NADH + 2 H+ + 3alpha,7alpha-Dihydroxy-5beta-cholestanate in the cytosol. 3alpha,7alpha-Dihydroxy-5beta-cholestan-26-al:NAD+ oxidoreductase (EC 1.2.1.3), no gene assigned.
- H2O + Se-Adenosylselenohomocysteine <-> Adenosine + Selenohomocysteine in the cytosol. Se-Adenosylselenohomocysteine hydrolase (EC 3.3.1.1), no gene assigned.
- ATP + NH3 + Undecaprenyl-diphospho-N-acetylmuramoyl--N-acetylglucosamine-L-ala-D-glu-meso-2-6-diaminopimeloyl-D-ala-D-ala -> ADP + Phosphate + H+ + Undecaprenyl-diphospho-N-acetylmuramoyl-(N-acetylglucosamine)-L-alanyl-D-glutaminyl-meso-2,6-diaminopimeloyl-D-alanyl-D-alanine in the cytosol. Undecaprenyl-diphospho-N-acetylmuramoyl-(N-acetylglucosamine)- (EC 6.3.1.2), no gene assigned.
- H2O + GA1 -> Galactose + GA2 in the cytosol. Gal-beta1->3GalNAc-beta1->4Gal-beta1->4Glc-beta1->1'Cer (EC 3.2.1.23), no gene assigned.
- H2O + GA2 -> N-Acetyl-D-chondrosamine + LacCer in the cytosol. beta-D-Galactosyl-1,4-beta-D-glucosylceramide (EC 3.2.1.52), no gene assigned.
- H2O + GQ1 -> Neu5Ac + GT1b in the cytosol. Acylneuraminyl hydrolase (EC 3.2.1.18), no gene assigned.
- H2O + GT1b -> Neu5Ac + GD1b in the cytosol. rxn03467 (EC 3.2.1.18), no gene assigned.
- trans-3-Chloro-2-propene-1-ol -> 2 H+ + 3-Chloroallyl aldehyde in the cytosol. rxn03548 (EC 1.1.1.1), no gene assigned.
- H2O + 3-Chloroallyl aldehyde -> 3 H+ + cis-3-Chloroacrylic acid in the cytosol. ADPglucose:sn-glycerol-3-phosphate 2-beta-D-glucosyltransferase (EC 1.2.1.3), no gene assigned.
- cis-3-Chloro-2-propene-1-ol -> 2 H+ + 3-Chloroallyl aldehyde in the cytosol. rxn03549 (EC 1.1.1.1), no gene assigned.
- H2O + 2-Hydroxy-5-methyl-cis,cis-muconic semialdehyde -> Formate + H+ + 2-Oxohex-trans-4-enoate in the cytosol. 2-Hydroxy-5-methyl-cis,cis-muconic semialdehyde formylhydrolase (EC 3.7.1.9), no gene assigned.
- H2O + Formyl-L-methionyl peptide <-> Formate + H+ + Methionyl peptide in the cytosol. Formyl-L-methionyl peptide amidohydrolase (EC 3.5.1.88), no gene assigned.
- NADP + (S)-3-Sulfolactate <-> NADPH + H+ + 3-Sulfopyruvate in the cytosol. (R)-2-Hydroxyacid:NADP+ oxidoreductase (EC 1.1.1.272), no gene assigned.
- S-Adenosyl-L-methionine + trans-Aconitate -> S-Adenosyl-homocysteine + (E)-3-(Methoxycarbonyl)pent-2-enedioate in the cytosol. S-adenosyl-L-methionine:(E)-prop-1-ene-1,2,3-tricarboxylate (EC 2.1.1.144), no gene assigned.
- NADPH + H+ + GDP-4-keto-6-L-deoxygalactose -> NADP + GDP-L-fucose in the cytosol. rxn04866 (EC 1.1.1.271), no gene assigned.
- GDP-L-fucose + 1,3-beta-D-Galactosyl-N-acetyl-D-glucosaminyl-R <-> GDP + 1,3-beta-D-Galactosyl-(alpha-1,4-L-fucosyl)-N-acetyl-D-glucosaminyl- R in the cytosol. GDP-L-fucose:beta-D-galactosyl-N-acetyl-D-glucosaminyl-R (EC 2.4.1.65), no gene assigned.
- GDP-L-fucose + 1,4-beta-Galactosyl-N-acetyl-D-glucosaminyl-R <-> GDP + 1,4-beta-D-Galactosyl-(alpha-1,3-L-fucosyl)-N-acetyl-D-glucosaminyl- R in the cytosol. GDP-L-fucose:1,4-beta-D-galactosyl-N-acetyl-D-glucosaminyl-R (EC 2.4.1.152), no gene assigned.
- GDP-L-fucose + beta-D-Galactosyl-R <-> GDP + alpha-L-Fucosyl-1,2-beta-D-galactosyl-R in the cytosol. GDP-L-fucose:beta-D-galactosyl-R 2-fucosyltransferase (EC 2.4.1.69), no gene assigned.
- NADH + H+ + L-Sorbose -> NAD + L-Iditol in the cytosol. L-iditol:NAD+ 2-oxidoreductase (EC 1.1.1.14), no gene assigned.
- Isopentenyldiphosphate + all trans Decaprenyl diphosphate -> PPi + Bactoprenyl diphosphate in the cytosol. di-trans,poly-cis-decaprenyl-diphosphate:isopentenyl-diphosphate (EC 2.5.1.31), no gene assigned.
- Undecaprenyl-diphospho-N-acetylmuramoyl--N-acetylglucosamine-L-ala-D-glu-meso-2-6-diaminopimeloyl-D-ala-D-ala + two linked disacharide pentapeptide murein units (uncrosslinked, middle of chain) <-> Bactoprenyl diphosphate + three linked disacharide pentapeptide murein units (uncrosslinked, middle of chain) in the cytosol. murein polymerizing transglycosylase 2 (three linked units), no gene assigned.
- three linked disacharide pentapeptide murein units (uncrosslinked, middle of chain) <-> 2 D-Alanine + three disacharide linked murein units (pentapeptide crosslinked tetrapeptide (A2pm->D-ala) tetrapeptide corsslinked tetrapeptide (A2pm->D-ala)) (middle of chain) in the cytosol. murein crosslinking transpeptidase 1A:(A2pm->D-ala) (periplasm), no gene assigned.
- H2O + two disacharide linked murein units, pentapeptide crosslinked tetrapeptide (A2pm->D-ala) (middle of chain) <-> D-Alanine + two disacharide linked murein units, tetrapeptide corsslinked tetrapeptide (A2pm->D-ala) (middle of chain) in the cytosol. murein D,D-carboxypeptidase (murein5px4p) (periplasm) (EC 3.4.16.4), no gene assigned.
- H2O + three disacharide linked murein units (pentapeptide crosslinked tetrapeptide (A2pm->D-ala) tetrapeptide corsslinked tetrapeptide (A2pm->D-ala)) (middle of chain) <-> D-Alanine + three disacharide linked murein units (tetrapeptide crosslinked tetrapeptide (A2pm->D-ala) & tetrapeptide corsslinked tetrapeptide (A2pm->D-ala)) (middle of chain) in the cytosol. murein D,D-carboxypeptidase (murein5px4px4p) (periplasm) (EC 3.4.16.4), no gene assigned.
- H2O + two linked disacharide pentapeptide murein units (uncrosslinked, middle of chain) <-> D-Alanine + two linked disacharide pentapeptide and tetrapeptide murein units (uncrosslinked, middle of chain) in the cytosol. murein D,D-carboxypeptidase (murein5p5p) (periplasm) (EC 3.4.16.4), no gene assigned.
- H2O + two linked disacharide pentapeptide and tetrapeptide murein units (uncrosslinked, middle of chain) <-> D-Alanine + two linked disacharide tetrapeptide murein units (uncrosslinked, middle of chain) in the cytosol. murein D,D-carboxypeptidase (murein5p4p) (periplasm) (EC 3.4.16.4), no gene assigned.
- H2O + two linked disacharide pentapeptide and tripeptide murein units (uncrosslinked, middle of chain) <-> D-Alanine + two linked disacharide tetrapeptide and tripeptide murein units (uncrosslinked, middle of chain) in the cytosol. murein D,D-carboxypeptidase (murein5p3p) (periplasm) (EC 3.4.16.4), no gene assigned.
- H2O + two linked disacharide tetrapeptide murein units (uncrosslinked, middle of chain) <-> D-Alanine + two linked disacharide tetrapeptide and tripeptide murein units (uncrosslinked, middle of chain) in the cytosol. murein L,D-carboxypeptidase (murein4p4p) (periplasm) (EC 3.4.17.13), no gene assigned.
- H2O + two linked disacharide tetrapeptide and tripeptide murein units (uncrosslinked, middle of chain) <-> D-Alanine + two linked disacharide tripeptide murein units (uncrosslinked, middle of chain) in the cytosol. murein L,D-carboxypeptidase (murein4p3p) (periplasm) (EC 3.4.17.13), no gene assigned.
- H2O + two disacharide linked murein units, pentapeptide crosslinked tetrapeptide (A2pm->D-ala) (middle of chain) <-> two linked disacharide pentapeptide and tetrapeptide murein units (uncrosslinked, middle of chain) in the cytosol. murein D,D-endopeptidase (murein5px4p) (periplasm), no gene assigned.
- H2O + 5'-Ribonucleotide -> Phosphate + H+ + Ribonucleoside in the cytosol. 5'-ribonucleotide phosphohydrolase (EC 3.1.3.5), no gene assigned.
- H2O2 + 2 Cl- + 2 RH <-> 2 H2O + 2 RCl in the cytosol. Chloride:hydrogen-peroxide oxidoreductase (EC 1.11.1.10), no gene assigned.
- O2 + 4 Ferrocytochrome c2 -> 2 H2O + 4 Ferricytochrome c2 in the cytosol. Ferrocytochrome c2:oxygen oxidoreductase (EC 1.7.2.1), no gene assigned.
- H2O + NAD + RCHO -> NADH + Carboxylic acid + 2 H+ in the cytosol. Aldehyde:NAD+ oxidoreductase (EC 1.2.1.3), no gene assigned.
- H2O + 3-Acylpyruvate -> Pyruvate + Carboxylic acid + H+ in the cytosol. 3-Acylpyruvate acylhydrolase (EC 3.7.1.5), no gene assigned.
- NADH + H+ + Ketone -> NAD + Secondary alcohol in the cytosol. Secondary_alcohol:NAD+ oxidoreductase (EC 1.1.1.1), no gene assigned.
- H2O + Phosphate monoester -> Phosphate + Alcohol + H+ in the cytosol. Orthophosphoric-monoester phosphohydrolase (alkaline optimum) (EC 3.1.3.1, 3.1.3.2), no gene assigned.
- 2 H+ + Nitrite + Ferrocytochrome c2 -> H2O + NO + Ferricytochrome c2 in the cytosol. Ferrocytochrome-c:oxygen oxidoreductase (EC 1.7.2.1), no gene assigned.
- 2 S-Adenosyl-L-methionine + S + Dethiobiotin -> 2 L-Methionine + BIOT + 2 5'-Deoxyadenosine in the cytosol. Dethiobiotin:sulfur sulfurtransferase (EC 2.8.1.6), no gene assigned.
- 2 NADH + H+ + L-Histidine -> H2O + 2 NAD + L-Histidinal in the cytosol. L-Histidinal:NAD+ oxidoreductase (EC 1.1.1.23), no gene assigned.
- O2 + (S)-2-Hydroxyacid -> H2O2 + 2-Oxo acid in the cytosol. (S)-2-Hydroxy-acid:oxygen 2-oxidoreductase (EC 1.1.3.15), no gene assigned.